A KEGG organism pathway
Organism: Acinetobacter baumannii AC29 (Prokaryotes > Bacteria > other Gammaproteobacteria > Acinetobacter)
Projected from a reference pathway through KEGG orthologs, so not all of it need apply to this organism.

## Reaction sequence 1
Step 1: 3-Phospho-D-glycerate => 3-Phosphonooxypyruvate. 3-Phospho-D-glycerate + NAD+ <=> 3-Phosphonooxypyruvate + NADH + H+ (R01513, EC 1.1.1.95). Catalysed by D-3-phosphoglycerate dehydrogenase / 2-oxoglutarate reductase: BL01_10380, BL01_16350.
Step 2: 3-Phosphonooxypyruvate => O-Phospho-L-serine. O-Phospho-L-serine + 2-Oxoglutarate <=> 3-Phosphonooxypyruvate + L-Glutamate (R04173, EC 2.6.1.52). Catalysed by phosphoserine aminotransferase: BL01_05905.
Step 3: O-Phospho-L-serine => L-Serine. O-Phospho-L-serine + H2O <=> L-Serine + Orthophosphate (R00582, EC 3.1.3.3). Catalysed by phosphoserine phosphatase: BL01_06975; phosphoserine / homoserine phosphotransferase: BL01_05445.

## Reaction sequence 2 (genes listed for only part of it)
Step 1: Formaldehyde => Glycerone. Reaction R01440. No gene is listed for this step.
Step 2: Glycerone => Glycerone phosphate. Reaction R01011. No gene is listed for this step.
Step 3: Glycerone phosphate <=> D-Fructose 1,6-bisphosphate. D-Fructose 1,6-bisphosphate <=> Glycerone phosphate + D-Glyceraldehyde 3-phosphate (R01068, EC 4.1.2.13). Catalysed by fructose-bisphosphate aldolase, class II: BL01_12390.
Step 4: D-Fructose 1,6-bisphosphate => D-Fructose 6-phosphate. D-Fructose 1,6-bisphosphate + H2O <=> D-Fructose 6-phosphate + Orthophosphate (R00762, EC 3.1.3.11). Catalysed by fructose-1,6-bisphosphatase I: BL01_06005.

## Further reactions
Glycine => L-Serine. 5,10-Methylenetetrahydrofolate + Glycine + H2O <=> Tetrahydrofolate + L-Serine (R00945, EC 2.1.2.1). Catalysed by glycine hydroxymethyltransferase: glyA (BL01_09015).
2-Phospho-D-glycerate <=> Phosphoenolpyruvate. 2-Phospho-D-glycerate <=> Phosphoenolpyruvate + H2O (R00658, EC 4.2.1.11). Catalysed by enolase 1/2/3: eno (BL01_00565).
Phosphoenolpyruvate => Oxaloacetate. Orthophosphate + Oxaloacetate <=> H2O + Phosphoenolpyruvate + CO2 (R00345, EC 4.1.1.31). Catalysed by phosphoenolpyruvate carboxylase: BL01_06665.
Oxaloacetate => (S)-Malate. (S)-Malate + NAD+ <=> Oxaloacetate + NADH + H+ (R00342, EC 1.1.1.37). Catalysed by malate dehydrogenase: BL01_17455.
Acetate <=> Acetyl phosphate. ATP + Acetate <=> ADP + Acetyl phosphate (R00315, EC 2.7.2.1). Catalysed by acetate kinase: BL01_12765.
Acetyl phosphate <=> Acetyl-CoA. Acetyl-CoA + Orthophosphate <=> CoA + Acetyl phosphate (R00230, EC 2.3.1.8). Catalysed by phosphate acetyltransferase: BL01_12770.
Acetate <=> Acetyl-CoA. ATP + Acetate + CoA <=> AMP + Diphosphate + Acetyl-CoA (R00235, EC 6.2.1.1). Catalysed by acetyl-CoA synthetase: BL01_01195, BL01_17195, BL01_07370.
(2R)-3-Sulfolactate => 3-Sulfopyruvate. (2R)-3-Sulfolactate + NAD+ <=> 3-Sulfopyruvate + NADH + H+ (R07136, EC 1.1.1.37). Catalysed by malate dehydrogenase: BL01_17455.
L-Serine => 5,10-Methylenetetrahydromethanopterin. L-Serine + 5,6,7,8-Tetrahydromethanopterin <=> 5,10-Methylenetetrahydromethanopterin + Glycine + H2O (R09099, EC 2.1.2.1). Catalysed by glycine hydroxymethyltransferase: glyA.
2-Phospho-D-glycerate <=> 3-Phospho-D-glycerate (R01518, EC 5.4.2.12). Catalysed by 2,3-bisphosphoglycerate-independent phosphoglycerate mutase: BL01_17690.
Pyruvate => Phosphoenolpyruvate. ATP + Pyruvate + H2O <=> AMP + Phosphoenolpyruvate + Orthophosphate (R00199, EC 2.7.9.2). Catalysed by pyruvate, water dikinase: BL01_12755.
S-(Hydroxymethyl)glutathione => S-Formylglutathione. S-(Hydroxymethyl)glutathione + NAD+ <=> S-Formylglutathione + NADH + H+ (R06983, EC 1.1.1.284). Catalysed by S-(hydroxymethyl)glutathione dehydrogenase / alcohol dehydrogenase: BL01_01735.
S-Formylglutathione => Formate. S-Formylglutathione + H2O <=> Formate + Glutathione (R00527, EC 3.1.2.12). Catalysed by S-formylglutathione hydrolase: BL01_11020.

This pathway is Methane metabolism - Acinetobacter baumannii AC29.
KEGG pathway abw00680
Class: Metabolism > Energy metabolism

Methane is metabolized principally by methanotrophs and methanogens in the global carbon cycle. Methanotrophs consume methane as the only source of carbon, while methanogens produce methane as a metabolic byproduct. Methylotrophs, which are microorganisms that can obtain energy for growth by oxidizing one-carbon compounds, such as methanol and methane, are situated between methanotrophs and methanogens. Methanogens can obtain energy for growth by converting a limited number of substrates to methane under anaerobic conditions. Three types of methanogenic pathways are known: CO2 to methane, methanol to methane, and acetate to methane. Methanogens use 2-mercaptoethanesulfonate (CoM; coenzyme M) as the terminal methyl carrier in methanogenesis and have four enzymes for CoM biosynthesis. Coenzyme B-Coenzyme M heterodisulfide reductase (Hdr), requiring for the final reaction steps of methanogenic pathway, is divided into two types: cytoplasmic HdrABC in most methanogens and membrane-bound HdrED in Methanosarcina species. In methanotrophs and methyltrophs methane is oxidized to form formaldehyde, which is at the diverging point for further oxidation to CO2 for energy source and assimilation for biosynthesis. There are three pathways that convert formaldehyde to C2 or C3 compounds: serine pathway, ribulose monophosphate pathway, and xylulose monophosphate pathway. The first two pathways are found in prokaryotes and the third is found in yeast. As a special case of methylotrophs, various amines can be used as carbon sources in trimethylamine metabolism.

## Modules complete in this genome
Serine biosynthesis, glycerate-3P => serine (M00020)
